One subsystem of AGORA2 Pseudomonas stutzeri XLDN R, a genome-scale metabolic model of Pseudomonas stutzeri XLDN R, version 2.01: 4 reactions and 4 genes.
Reactions are grouped by the subsystem they have in other AGORA2 strains.

1. Adenine Phosphoribosyltransferase, EC 2.4.2.7, 2.4.2.8
   Adenine + 5-Phospho-alpha-D-ribose 1-diphosphate → AMP + Diphosphate  (cytoplasm)
   Genes: A598_RS0112370
   Rhea 16612; KEGG R00190; MetaNetX MNXR95482

2. Guanine Phosphoribosyltransferase, EC 2.4.2.22, 2.4.2.7, 2.4.2.8
   Guanine + 5-Phospho-alpha-D-ribose 1-diphosphate → GMP + Diphosphate  (cytoplasm)
   Genes: A598_RS0118335
   Rhea 25427; KEGG R01229; MetaNetX MNXR100409

3. Hypoxanthine Phosphoribosyltransferase (Hypoxanthine), EC 2.4.2.8
   Hypoxanthine + 5-Phospho-alpha-D-ribose 1-diphosphate → IMP + Diphosphate  (cytoplasm)
   Genes: A598_RS0118335
   Rhea 17976; KEGG R01132; MetaNetX MNXR100752

4. uracil phosphoribosyltransferase, EC 2.4.2.9
   5-Phospho-alpha-D-ribose 1-diphosphate + uracil → Diphosphate + UMP  (cytoplasm)
   Genes: A598_RS0113170 and (A598_RS0118340 or A598_RS0113170)
   KEGG R00966; MetaNetX MNXR105142

Genes: A598_RS0112370, A598_RS0118335, A598_RS0113170, A598_RS0118340

Subsystem: Nucleotide salvage pathway